One subsystem of KBase model GCF_000007845.1, a genome-scale metabolic model of Bacillus anthracis str. Ames: 7 reactions and 7 genes.
The model file names no subsystems; reactions are grouped by the subsystem or pathway that their identifiers have in BiGG, VMH, KEGG or MetaCyc, so a group may be only a fragment of its pathway.

1. Undecaprenyl-diphosphate phosphohydrolase, EC 3.6.1.27
   H2O + Bactoprenyl diphosphate -> Phosphate + 2 H+ + Undecaprenylphosphate  (cytosol)
   Genes: BA_0283 and BA_1403 and BA_0683
   KEGG R05627

2. UDPMurAc(oyl-L-Ala-D-gamma-Glu-L-Lys-D-Ala-D-Ala):undecaprenyl-phosphate phospho-N-acetylmuramoyl-pentapeptide-transferase, EC 2.7.8.13
   Undecaprenylphosphate + UDPMurAc(oyl-L-Ala-D-gamma-Glu-L-Lys-D-Ala-D-Ala) <-> UMP + MurAc(oyl-L-Ala-D-gamma-Glu-L-Lys-D-Ala-D-Ala)-diphospho- undecaprenol  (cytosol)
   Genes: BA_4052
   KEGG R05629

3. UDP-N-acetylmuramoyl-L-alanyl-gamma-D-glutamyl-meso-2,6-diaminopimeloyl-D-alanyl-D-alanine:undecaprenyl-phosphate phospho-N-acetylmuramoyl-pentapeptide-transferase, EC 2.7.8.13
   Undecaprenylphosphate + UDP-N-acetylmuramoyl-L-alanyl-D-glutamyl-6-carboxy-L-lysyl-D-alanyl- D-alanine <-> UMP + Undecaprenyl-diphospho-N-acetylmuramoyl-L-alanyl-D-glutamyl-meso-2-6-diaminopimeloyl-D-alanyl-D-alanine  (cytosol)
   Genes: BA_4052
   KEGG R05630

4. UDP-N-acetyl-D-glucosamine:undecaprenyl-diphospho-N-acetylmuramoyl-L-alanyl-gamma-D-glutamyl-meso-2,6-diaminopimeloyl-D-alanyl-D-alanine 4-beta-N-acetylglucosaminlytransferase, EC 2.4.1.227
   UDP-N-acetylglucosamine + Undecaprenyl-diphospho-N-acetylmuramoyl-L-alanyl-D-glutamyl-meso-2-6-diaminopimeloyl-D-alanyl-D-alanine <-> UDP + Undecaprenyl-diphospho-N-acetylmuramoyl--N-acetylglucosamine-L-ala-D-glu-meso-2-6-diaminopimeloyl-D-ala-D-ala  (cytosol)
   Genes: BA_4477 and BA_4049
   KEGG R05032

5. Undecaprenyl-diphospho-N-acetylmuramoyl-(N-acetylglucosamine)-, EC 6.3.1.2
   ATP + NH3 + Undecaprenyl-diphospho-N-acetylmuramoyl--N-acetylglucosamine-L-ala-D-glu-meso-2-6-diaminopimeloyl-D-ala-D-ala -> ADP + Phosphate + H+ + Undecaprenyl-diphospho-N-acetylmuramoyl-(N-acetylglucosamine)-L-alanyl-D-glutaminyl-meso-2,6-diaminopimeloyl-D-alanyl-D-alanine  (cytosol)
   Genes: BA_3833

6. UDP-N-acetyl-D-glucosamine:N-acetyl-alpha-D-muramyl(oyl-L-Ala-gamma-D-Glu-L-Lys-D-Ala-D-Ala)-diphosphoundecaprenol 4-beta-N-acetylglucosaminlytransferase, EC 2.4.1.227
   UDP-N-acetylglucosamine + MurAc(oyl-L-Ala-D-gamma-Glu-L-Lys-D-Ala-D-Ala)-diphospho- undecaprenol <-> UDP + Undecaprenyl-diphospho-N-acetylmuramoyl-(N-acetylglucosamine)-L-alanyl-gamma-D-glutamyl-L-lysyl-D-alanyl-D-alanine  (cytosol)
   Genes: BA_4477 and BA_4049
   KEGG R05662

7. Undecaprenyl-diphospho-N-acetylmuramoyl-(N-acetylglucosamine)-L-alanyl-gamma-D-glutamyl-L-lysyl-D-alanyl-D-alanine:ammonia ligase (ADP-forming), EC 6.3.5.-
   ATP + NH3 + Undecaprenyl-diphospho-N-acetylmuramoyl-(N-acetylglucosamine)-L-alanyl-gamma-D-glutamyl-L-lysyl-D-alanyl-D-alanine -> ADP + Phosphate + H+ + Undecaprenyl-diphospho-N-acetylmuramoyl-(N-acetylglucosamine)-L-alanyl-D-isoglutaminyl-L-lysyl-D-alanyl-D-alanine  (cytosol)
   Genes: BA_3833
   KEGG R05030

Subsystem: Peptidoglycan biosynthesis